Path2Models BMID000000141720: Fatty acid degradation
Organism: Pseudoalteromonas atlantica (strain T6c / ATCC BAA-1087)
34 reactions and 53 genes.
The model assigns no subsystems; reactions are grouped by the KEGG pathway of their KEGG reaction, so a group may be only a fragment of its pathway. Arrows are two-way because the pipeline did not curate directions.

reaction | equation | compartment | EC | gene rule | PMID
Palmitoyl-CoA:oxygen 2-oxidoreductase | H(+) + palmitoyl-CoA + FAD <-> H(+) + FADH2 + (E)-hexadec-2-enoyl-CoA | intracellular | 1.3.3.6, 1.3.8.7, 1.3.8.8, 1.3.8.9, 1.3.99.-, 1.3.99.13, 1.3.99.3 | Patl_2492 or Patl_1688 or Patl_1812 or Patl_3783 | -
(S)-3-Hydroxyhexadecanoyl-CoA hydro-lyase | H2O + (E)-hexadec-2-enoyl-CoA <-> (S)-3-hydroxypalmitoyl-CoA | intracellular | 4.2.1.17, 4.2.1.74 | Patl_0201 or Patl_0587 or Patl_1370 or Patl_1664 | -
(S)-3-Hydroxyhexadecanoyl-CoA:NAD+ oxidoreductase | H(+) + NADH(2-) + 3-oxopalmitoyl-CoA(4-) <-> NAD(+) + (S)-3-hydroxypalmitoyl-CoA | intracellular | 1.1.1.211, 1.1.1.35 | Patl_0201 or Patl_1664 or Patl_1916 | -
(S)-3-Hydroxybutanoyl-CoA:NAD+ oxidoreductase | H(+) + NADH(2-) + acetoacetyl-CoA(4-) <-> (S)-3-hydroxybutanoyl-CoA(4-) + NAD(+) | intracellular | 1.1.1.157, 1.1.1.211, 1.1.1.35 | Patl_0201 or Patl_1664 or Patl_1916 | -
(S)-3-Hydroxybutanoyl-CoA hydro-lyase | H2O + crotonoyl-CoA(4-) <-> (S)-3-hydroxybutanoyl-CoA(4-) | intracellular | 4.2.1.-, 4.2.1.116, 4.2.1.17, 4.2.1.55 | Patl_0201 or Patl_0587 or Patl_1370 or Patl_1664 or MetaCyc_GHGT_324_MONOMER or MetaCyc_GHGT_965_MONOMER or MetaCyc_GHGT_1399_MONOMER or MetaCyc_GHGT_1491_MONOMER or MetaCyc_GHGT_2804_MONOMER or MetaCyc_GHGT_2985_MONOMER or MetaCyc_GHGT_3884_MONOMER | -
(S)-3-Hydroxybutanoyl-CoA 3-epimerase | (R)-3-hydroxybutanoyl-CoA(4-) <-> (S)-3-hydroxybutanoyl-CoA(4-) | intracellular | 5.1.2.3 | Patl_0201 or Patl_1664 | -
(S)-hydroxyhexanoyl-CoA:NAD+ oxidoreductase | H(+) + NADH(2-) + 3-oxohexanoyl-CoA <-> (S)-3-hydroxyhexanoyl-CoA + NAD(+) | intracellular | 1.1.1.211, 1.1.1.35 | Patl_0201 or Patl_1664 or Patl_1916 | -
(S)-Hydroxyhexanoyl-CoA hydro-lyase | H2O + trans-hex-2-enoyl-CoA <-> (S)-3-hydroxyhexanoyl-CoA | intracellular | 4.2.1.-, 4.2.1.17, 4.2.1.74 | Patl_0201 or Patl_0587 or Patl_1370 or Patl_1664 | -
(S)-hydroxyoctanoyl-CoA:NAD+ oxidoreductase | H(+) + NADH(2-) + 3-oxooctanoyl-CoA <-> (S)-3-hydroxyoctanoyl-CoA + NAD(+) | intracellular | 1.1.1.211, 1.1.1.35 | Patl_0201 or Patl_1664 or Patl_1916 | -
(S)-Hydroxyoctanoyl-CoA hydro-lyase | H2O + trans-oct-2-enoyl-CoA <-> (S)-3-hydroxyoctanoyl-CoA | intracellular | 4.2.1.17, 4.2.1.74 | Patl_0201 or Patl_0587 or Patl_1370 or Patl_1664 | -
(S)-hydroxydecanoyl-CoA:NAD+ oxidoreductase | H(+) + NADH(2-) + 3-oxodecanoyl-CoA <-> (S)-3-hydroxydecanoyl-CoA + NAD(+) | intracellular | 1.1.1.211, 1.1.1.35 | Patl_0201 or Patl_1664 or Patl_1916 | -
(S)-Hydroxydecanoyl-CoA hydro-lyase | H2O + trans-dec-2-enoyl-CoA <-> (S)-3-hydroxydecanoyl-CoA | intracellular | 4.2.1.17, 4.2.1.74 | Patl_0201 or Patl_0587 or Patl_1370 or Patl_1664 or MetaCyc_GHGT_324_MONOMER or MetaCyc_GHGT_965_MONOMER or MetaCyc_GHGT_1399_MONOMER or MetaCyc_GHGT_1491_MONOMER or MetaCyc_GHGT_2804_MONOMER or MetaCyc_GHGT_2985_MONOMER or MetaCyc_GHGT_3884_MONOMER | -
(S)-3-hydroxydodecanoyl-CoA:NAD+ oxidoreductase | H(+) + NADH(2-) + 3-oxolauroyl-CoA <-> (S)-3-hydroxylauroyl-CoA + NAD(+) | intracellular | 1.1.1.211, 1.1.1.35 | Patl_0201 or Patl_1664 or Patl_1916 | -
(S)-3-Hydroxydodecanoyl-CoA hydro-lyase | H2O + trans-dodec-2-enoyl-CoA(4-) <-> (S)-3-hydroxylauroyl-CoA | intracellular | 4.2.1.17, 4.2.1.74 | Patl_0201 or Patl_0587 or Patl_1370 or Patl_1664 | -
primary_alcohol:NAD+ oxidoreductase | H(+) + NADH(2-) + aldehyde <-> NAD(+) + a primary alcohol | intracellular | 1.1.1.1, 1.1.1.71 | Patl_0425 or Patl_1438 or Patl_1481 or Patl_1829 or MetaCyc_GHGT_1386_MONOMER or MetaCyc_GHGT_1434_MONOMER or MetaCyc_GHGT_1467_MONOMER or MetaCyc_GHGT_1704_MONOMER or MetaCyc_GHGT_1847_MONOMER or MetaCyc_GHGT_2202_MONOMER or MetaCyc_GHGT_2344_MONOMER or MetaCyc_GHGT_2431_MONOMER or MetaCyc_GHGT_2689_MONOMER or MetaCyc_GHGT_2691_MONOMER or MetaCyc_GHGT_2811_MONOMER or MetaCyc_GHGT_2906_MONOMER or MetaCyc_GHGT_3017_MONOMER or MetaCyc_GHGT_3831_MONOMER or MetaCyc_GHGT_3835_MONOMER or MetaCyc_GHGT_3971_MONOMER | -
(S)-3-Hydroxytetradecanoyl-CoA:NAD+ oxidoreductase | H(+) + NADH(2-) + 3-oxotetradecanoyl-CoA <-> (S)-3-hydroxytetradecanoyl-CoA + NAD(+) | intracellular | 1.1.1.211, 1.1.1.35 | Patl_0201 or Patl_1664 or Patl_1916 | -
(S)-3-Hydroxytetradecanoyl-CoA hydro-lyase | H2O + trans-tetradec-2-enoyl-CoA <-> (S)-3-hydroxytetradecanoyl-CoA | intracellular | 4.2.1.17, 4.2.1.74 | Patl_0201 or Patl_0587 or Patl_1370 or Patl_1664 | -
Aldehyde:NAD+ oxidoreductase | H2O + aldehyde + NAD(+) <-> 2 H(+) + NADH(2-) + fatty acid anion | intracellular | 1.2.1.3, 1.2.1.5 | Patl_1874 or Patl_3760 or MetaCyc_GHGT_662_MONOMER or MetaCyc_GHGT_911_MONOMER or MetaCyc_GHGT_1535_MONOMER or MetaCyc_GHGT_1945_MONOMER or MetaCyc_GHGT_3921_MONOMER or MetaCyc_GHGT_1907_MONOMER | -
Decanoyl-CoA:(acceptor) 2,3-oxidoreductase | H(+) + FADH2 + trans-dec-2-enoyl-CoA <-> H(+) + decanoyl-CoA + FAD | intracellular | 1.3.3.6, 1.3.8.7, 1.3.8.8, 1.3.99.-, 1.3.99.13, 1.3.99.3 | Patl_2492 or Patl_1688 or Patl_1812 or Patl_3783 | -
Decanoyl-CoA:acetyl-CoA C-acyltransferase | CoA + 3-oxolauroyl-CoA <-> acetyl-CoA(4-) + decanoyl-CoA | intracellular | 2.3.1.155, 2.3.1.16, 2.3.1.9 | Patl_0202 or Patl_1663 | -
butanoyl-CoA:acetyl-CoA C-butanoyltransferase | CoA + 3-oxohexanoyl-CoA <-> acetyl-CoA(4-) + butanoyl-CoA | intracellular | 2.3.1.155, 2.3.1.16, 2.3.1.9 | Patl_1917 or Patl_2923 or Patl_0202 or Patl_1663 | -
Hexanoyl-CoA:acetyl-CoA C-acyltransferase | CoA + 3-oxooctanoyl-CoA <-> acetyl-CoA(4-) + hexanoyl-CoA | intracellular | 2.3.1.155, 2.3.1.16, 2.3.1.9 | Patl_0202 or Patl_1663 | -
Octanoyl-CoA:acetyl-CoA C-acyltransferase | CoA + 3-oxodecanoyl-CoA <-> acetyl-CoA(4-) + octanoyl-CoA(4-) | intracellular | 2.3.1.155, 2.3.1.16, 2.3.1.9 | Patl_0202 or Patl_1663 | -
Lauroyl-CoA:acetyl-CoA C-acyltransferase | CoA + 3-oxotetradecanoyl-CoA <-> acetyl-CoA(4-) + lauroyl-CoA(4-) | intracellular | 2.3.1.155, 2.3.1.16, 2.3.1.9 | Patl_0202 or Patl_1663 | -
myristoyl-CoA:acetylCoA C-myristoyltransferase | CoA + 3-oxopalmitoyl-CoA(4-) <-> acetyl-CoA(4-) + myristoyl-CoA(4-) | intracellular | 2.3.1.155, 2.3.1.16, 2.3.1.9 | Patl_0202 or Patl_1663 | -
Acetyl-CoA:acetyl-CoA C-acetyltransferase | CoA + acetoacetyl-CoA(4-) <-> 2 acetyl-CoA(4-) | intracellular | 2.3.1.16, 2.3.1.9 | Patl_1917 or Patl_2923 | -
Tetradecanoyl-CoA:(acceptor) 2,3-oxidoreductase | H(+) + myristoyl-CoA(4-) + FAD <-> H(+) + FADH2 + trans-tetradec-2-enoyl-CoA | intracellular | 1.3.3.6, 1.3.8.7, 1.3.8.8, 1.3.8.9, 1.3.99.-, 1.3.99.13, 1.3.99.3 | Patl_2492 or Patl_1688 or Patl_1812 or Patl_3783 | -
Lauroyl-CoA:(acceptor) 2,3-oxidoreductase | H(+) + lauroyl-CoA(4-) + FAD <-> H(+) + FADH2 + trans-dodec-2-enoyl-CoA(4-) | intracellular | 1.3.3.6, 1.3.8.7, 1.3.8.8, 1.3.99.-, 1.3.99.13, 1.3.99.3 | Patl_2492 or Patl_1688 or Patl_1812 or Patl_3783 | -
Octanoyl-CoA:oxygen 2-oxidoreductase | H(+) + octanoyl-CoA(4-) + FAD <-> H(+) + FADH2 + trans-oct-2-enoyl-CoA | intracellular | 1.3.3.6, 1.3.8.7, 1.3.8.8, 1.3.99.-, 1.3.99.13, 1.3.99.3 | Patl_2492 or Patl_1688 or Patl_1812 or Patl_3783 | -
Hexanoyl-CoA:(acceptor) 2,3-oxidoreductase | H(+) + FADH2 + trans-hex-2-enoyl-CoA <-> H(+) + hexanoyl-CoA + FAD | intracellular | 1.3.3.6, 1.3.8.1, 1.3.8.7, 1.3.8.8, 1.3.99.-, 1.3.99.13, 1.3.99.2, 1.3.99.3 | Patl_2492 or Patl_2141 or Patl_1688 or Patl_1812 or Patl_3783 | -
Butanoyl-CoA:oxygen 2-oxidoreductase | H(+) + crotonoyl-CoA(4-) + FADH2 <-> H(+) + butanoyl-CoA + FAD | intracellular | 1.3.3.6, 1.3.8.1, 1.3.8.7, 1.3.99.-, 1.3.99.2, 1.3.99.3 | Patl_2492 or Patl_2141 or Patl_1688 or Patl_1812 or Patl_3783 | -
cis,cis-3,6-Dodecadienoyl-CoA delta3-cis-delta2-trans-isomerase | trans,cis-Lauro-2,6-dienoyl-CoA <-> cis,cis-3,6-Dodecadienoyl-CoA | intracellular | 5.3.3.8 | Patl_0201 or Patl_1664 | -
Glutaryl-CoA:(acceptor) 2,3-oxidoreductase (decarboxylating) | H(+) + CO(2) + crotonoyl-CoA(4-) + FADH2 <-> 2 H(+) + glutaryl-CoA(5-) + FAD | intracellular | 1.3.8.6, 1.3.99.7 | Patl_3993 | -
Palmitate:CoA ligase (AMP-forming) | diphosphate(3-) + AMP + palmitoyl-CoA <-> palmitate + CoA + ATP | intracellular | 6.2.1.12, 6.2.1.3 | Patl_0322 or Patl_1368 or Patl_2804 | -